16bestgem Phaeodactylum tricornutum: glutathione-mediated detoxification I
Organism: Phaeodactylum tricornutum
6 reactions and 38 genes.

1. acetyl-CoA:S-substituted L-cysteine N-acetyltransferase
   an L-cysteine-S-conjugate + acetyl-CoA -> a mercapturate + CoA + H+  (cytosol)
   Genes: PHATRDRAFT_49417

2. GSHTRAN-RXN
   glutathione + RX -> a glutathione-S-conjugate + Halide  (cytosol)
   Genes: (PHATR_46880) or (PHATRDRAFT_bd420 and PHATRDRAFT_16982) or (PHATRDRAFT_34976) or (PHATRDRAFT_26176) or (PHATRDRAFT_31925) or (PHATRDRAFT_45899) or (PHATRDRAFT_36641) or (PHATRDRAFT_15214) or (PHATRDRAFT_39711) or (PHATRDRAFT_37658) or (PHATRDRAFT_bd295 and PHATRDRAFT_16648) or (PHATRDRAFT_43752) or (PHATRDRAFT_49189) or (PHATRDRAFT_35579) or (PHATRDRAFT_bd1395) or (PHATRDRAFT_20885) or (PHATRDRAFT_38124) or (PHATRDRAFT_15214 and PHATRDRAFT_49189) or (PHATRDRAFT_23547) or (PHATRDRAFT_49065) or (PHATRDRAFT_8755) or (PHATRDRAFT_15764) or (PHATRDRAFT_6848) or (PHATR_33342) or (PHATRDRAFT_16854 and PHATR_56497 and PHATRDRAFT_43497) or (PHATRDRAFT_49352 and PHATRDRAFT_16669) or (PHATRDRAFT_bd295 and PHATRDRAFT_13922 and PHATRDRAFT_16648) or (PHATRDRAFT_41766 and PHATRDRAFT_20885)

3. RXN-6641
   a glutathione-S-conjugate + H2O -> an (L-cysteinylglycine)-S-conjugate + L-glutamate  (cytosol)
   Genes: (PHATRDRAFT_44775) or (PHATRDRAFT_19513)

4. TRANS-RXN-358
   a glutathione-S-conjugate [cytosol] + ATP [cytosol] + H2O [cytosol] -> a glutathione-S-conjugate [extracellular] + ADP [cytosol] + phosphate [cytosol] + H+ [cytosol]
   Genes: (PHATR_18693) or (PHATRDRAFT_18197)

5. RXN-15124
   2-aminoprop-2-enoate -> 2-iminopropanoate  (cytosol)

6. RXN-15127
   2-iminopropanoate + H2O -> pyruvate + ammonium  (cytosol)
   Genes: PHATRDRAFT_5702